iGC535_Phenol (cristalzucsd/Nitrosomonaseuropaea): Glycerophospholipid metabolism
Organism: an organism or community that the file does not name
81 reactions and 11 genes.
The model file names no subsystems; reactions are grouped by the subsystem or pathway that their identifiers have in BiGG, VMH, KEGG or MetaCyc, so a group may be only a fragment of its pathway.

1. Glycerol-3-phosphate acyltransferase (C12:0) (G3PAT120), EC 2.3.1.15
   Dodecanoyl-ACP (n-C12:0ACP) + Glycerol 3-phosphate => 1-dodecanoyl-sn-glycerol 3-phosphate + Acyl carrier protein  (cytosol)
   Genes: ALW85_RS08585

2. Glycerol-3-phosphate acyltransferase (C14:0) (G3PAT140), EC 2.3.1.15
   Glycerol 3-phosphate + Myristoyl-ACP (n-C14:0ACP) => 1-tetradecanoyl-sn-glycerol 3-phosphate + Acyl carrier protein  (cytosol)
   Genes: ALW85_RS08585

3. 1-tetradecanoyl-sn-glycerol 3-phosphate O-acyltransferase (n-C14:0) (AGPAT140), EC 2.3.1.51
   1-tetradecanoyl-sn-glycerol 3-phosphate + Myristoyl-ACP (n-C14:0ACP) => Acyl carrier protein + 1,2-ditetradecanoyl-sn-glycerol 3-phosphate  (cytosol)
   Genes: ALW85_RS03215 or ALW85_RS06145

4. CDP-diacylglycerol synthetase (n-C14:0) (DASYN140), EC 2.7.7.41
   CTP + H+ + 1,2-ditetradecanoyl-sn-glycerol 3-phosphate => CDP-1,2-ditetradecanoylglycerol + Diphosphate  (cytosol)
   Genes: ALW85_RS08915

5. Phosphatidylglycerol synthase (n-C14:0) (PGSA140)
   CDP-1,2-ditetradecanoylglycerol + Glycerol 3-phosphate => CMP + H+ + Phosphatidylglycerophosphate (ditetradecanoyl, n-C14:0)  (cytosol)
   Genes: ALW85_RS11100

6. Phosphatidylglycerol phosphate phosphatase (n-C14:0) (PGPP140)
   H2O + Phosphatidylglycerophosphate (ditetradecanoyl, n-C14:0) => Phosphatidylglycerol (ditetradecanoyl, n-C14:0) + Phosphate  (cytosol)
   Genes: ALW85_RS13350

7. Cardiolipin synthase (n-C14:0) (CLPNS140)
   2 Phosphatidylglycerol (ditetradecanoyl, n-C14:0) <=> Cardiolipin (tetratetradecanoyl, n-C14:0) + Glycerol  (cytosol)
   Genes: ALW85_RS00390

8. Cardiolipin synthase (n-C12:0) (CLPNS120)
   2 Phosphatidylglycerol (didodecanoyl, n-C12:0) <=> Cardiolipin (tetradodecanoyl, n-C12:0) + Glycerol  (cytosol)
   Genes: ALW85_RS00390

9. Cardiolipin synthase (n-C16:0) (CLPNS160)
   2 Phosphatidylglycerol (dihexadecanoyl, n-C16:0) <=> Cardiolipin (tetrahexadecanoyl, n-C16:0) + Glycerol  (cytosol)
   Genes: ALW85_RS00390

10. Cardiolipin synthase (n-C16:1) (CLPNS161)
   2 Phosphatidylglycerol (dihexadec-9-enoyl, n-C16:1) <=> Cardiolipin (tetrahexadec-9-enoyl, n-C16:1) + Glycerol  (cytosol)
   Genes: ALW85_RS00390

11. Cardiolipin synthase (n-C18:0) (CLPNS180)
   2 Phosphatidylglycerol (dioctadecanoyl, n-C18:0) <=> Cardiolipin (tetraoctadecanoyl, n-C18:0) + Glycerol  (cytosol)
   Genes: ALW85_RS00390

12. Cardiolipin synthase (n-C18:1) (CLPNS181)
   2 Phosphatidylglycerol (dioctadec-11-enoyl, n-C18:1) <=> Cardiolipin (tetraoctadec-11-enoyl, n-C18:1) + Glycerol  (cytosol)
   Genes: ALW85_RS00390

13. Phosphatidylserine syntase (n-C14:0) (PSSA140)
   CDP-1,2-ditetradecanoylglycerol + L-Serine => CMP + H+ + Phosphatidylserine (ditetradecanoyl, n-C14:0)  (cytosol)
   Genes: ALW85_RS06880

14. Phosphatidylserine decarboxylase (n-C14:0) (PSD140)
   H+ + Phosphatidylserine (ditetradecanoyl, n-C14:0) => CO2 + Phosphatidylethanolamine (ditetradecanoyl, n-C14:0)  (cytosol)
   Genes: ALW85_RS06885

15. Glycerol-3-phosphate acyltransferase (C16:0) (G3PAT160), EC 2.3.1.15
   Glycerol 3-phosphate + Palmitoyl-ACP (n-C16:0ACP) => 1-hexadecanoyl-sn-glycerol 3-phosphate + Acyl carrier protein  (cytosol)
   Genes: ALW85_RS08585

16. 1-hexadecanoyl-sn-glycerol 3-phosphate O-acyltransferase (n-C16:0) (AGPAT160), EC 2.3.1.51
   1-hexadecanoyl-sn-glycerol 3-phosphate + Palmitoyl-ACP (n-C16:0ACP) => Acyl carrier protein + 1,2-dihexadecanoyl-sn-glycerol 3-phosphate  (cytosol)
   Genes: ALW85_RS03215 or ALW85_RS06145

17. CDP-diacylglycerol synthetase (n-C16:0) (DASYN160), EC 2.7.7.41
   CTP + H+ + 1,2-dihexadecanoyl-sn-glycerol 3-phosphate => CDP-1,2-dihexadecanoylglycerol + Diphosphate  (cytosol)
   Genes: ALW85_RS08915

18. Phosphatidylglycerol synthase (n-C16:0) (PGSA160), EC 2.7.8.5
   CDP-1,2-dihexadecanoylglycerol + Glycerol 3-phosphate => CMP + H+ + Phosphatidylglycerophosphate (dihexadecanoyl, n-C16:0)  (cytosol)
   Genes: ALW85_RS11100

19. Phosphatidylglycerol phosphate phosphatase (n-C16:0) (PGPP160), EC 3.1.3.27
   H2O + Phosphatidylglycerophosphate (dihexadecanoyl, n-C16:0) => Phosphatidylglycerol (dihexadecanoyl, n-C16:0) + Phosphate  (cytosol)
   Genes: ALW85_RS13350

20. Phosphatidylserine syntase (n-C16:0) (PSSA160), EC 2.7.8.8
   CDP-1,2-dihexadecanoylglycerol + L-Serine => CMP + H+ + Phosphatidylserine (dihexadecanoyl, n-C16:0)  (cytosol)
   Genes: ALW85_RS06880

21. Phosphatidylserine decarboxylase (n-C16:0) (PSD160), EC 4.1.1.65
   H+ + Phosphatidylserine (dihexadecanoyl, n-C16:0) => CO2 + Phosphatidylethanolamine (dihexadecanoyl, n-C16:0)  (cytosol)
   Genes: ALW85_RS06885

22. Glycerol-3-phosphate acyltransferase (C16:1) (G3PAT161), EC 2.3.1.15
   Glycerol 3-phosphate + Cis-hexadec-9-enoyl-[acyl-carrier protein] (n-C16:1) => 1-hexadec-9-enoyl-sn-glycerol 3-phosphate + Acyl carrier protein  (cytosol)
   Genes: ALW85_RS08585

23. 1-hexadec-7-enoyl-sn-glycerol 3-phosphate O-acyltransferase (n-C16:1) (AGPAT161), EC 2.3.1.51
   1-hexadec-9-enoyl-sn-glycerol 3-phosphate + Cis-hexadec-9-enoyl-[acyl-carrier protein] (n-C16:1) => Acyl carrier protein + 1,2-dihexadec-9-enoyl-sn-glycerol 3-phosphate  (cytosol)
   Genes: ALW85_RS03215 or ALW85_RS06145

24. CDP-diacylglycerol synthetase (n-C16:1) (DASYN161), EC 2.7.7.41
   CTP + H+ + 1,2-dihexadec-9-enoyl-sn-glycerol 3-phosphate => CDP-1,2-dihexadec-9-enoylglycerol + Diphosphate  (cytosol)
   Genes: ALW85_RS08915

25. Phosphatidylglycerol synthase (n-C16:1) (PGSA161), EC 2.7.8.5
   CDP-1,2-dihexadec-9-enoylglycerol + Glycerol 3-phosphate => CMP + H+ + Phosphatidylglycerophosphate (dihexadec-9-enoyl, n-C16:1)  (cytosol)
   Genes: ALW85_RS11100

26. Phosphatidylglycerol phosphate phosphatase (n-C16:1) (PGPP161), EC 3.1.3.27
   H2O + Phosphatidylglycerophosphate (dihexadec-9-enoyl, n-C16:1) => Phosphatidylglycerol (dihexadec-9-enoyl, n-C16:1) + Phosphate  (cytosol)
   Genes: ALW85_RS13350

27. Phosphatidylserine syntase (n-C16:1) (PSSA161), EC 2.7.8.8
   CDP-1,2-dihexadec-9-enoylglycerol + L-Serine => CMP + H+ + Phosphatidylserine (dihexadec-9-enoyl, n-C16:1)  (cytosol)
   Genes: ALW85_RS06880

28. Phosphatidylserine decarboxylase (n-C16:1) (PSD161), EC 4.1.1.65
   H+ + Phosphatidylserine (dihexadec-9-enoyl, n-C16:1) => CO2 + Phosphatidylethanolamine (dihexadec-9enoyl, n-C16:1)  (cytosol)
   Genes: ALW85_RS06885

29. Glycerol-3-phosphate acyltransferase (C18:0) (G3PAT180), EC 2.3.1.15
   Glycerol 3-phosphate + Octadecanoyl-ACP (n-C18:0ACP) => 1-octadecanoyl-sn-glycerol 3-phosphate + Acyl carrier protein  (cytosol)
   Genes: ALW85_RS08585

30. Glycerol-3-phosphate acyltransferase (C18:1) (G3PAT181), EC 2.3.1.15
   Glycerol 3-phosphate + Cis-octadec-11-enoyl-[acyl-carrier protein] (n-C18:1) => 1-octadec-11-enoyl-sn-glycerol 3-phosphate + Acyl carrier protein  (cytosol)
   Genes: ALW85_RS08585

31. 1-octadec-7-enoyl-sn-glycerol 3-phosphate O-acyltransferase (n-C18:1) (AGPAT181), EC 2.3.1.51
   1-octadec-11-enoyl-sn-glycerol 3-phosphate + Cis-octadec-11-enoyl-[acyl-carrier protein] (n-C18:1) => Acyl carrier protein + 1,2-dioctadec-11-enoyl-sn-glycerol 3-phosphate  (cytosol)
   Genes: ALW85_RS03215 or ALW85_RS06145

32. CDP-diacylglycerol synthetase (n-C18:1) (DASYN181), EC 2.7.7.41
   CTP + H+ + 1,2-dioctadec-11-enoyl-sn-glycerol 3-phosphate => CDP-1,2-dioctadec-11-enoylglycerol + Diphosphate  (cytosol)
   Genes: ALW85_RS08915

33. Phosphatidylglycerol synthase (n-C18:1) (PGSA181), EC 2.7.8.5
   CDP-1,2-dioctadec-11-enoylglycerol + Glycerol 3-phosphate => CMP + H+ + Phosphatidylglycerophosphate (dioctadec-11-enoyl, n-C18:1)  (cytosol)
   Genes: ALW85_RS11100

34. Phosphatidylglycerol phosphate phosphatase (n-C18:1) (PGPP181), EC 3.1.3.27
   H2O + Phosphatidylglycerophosphate (dioctadec-11-enoyl, n-C18:1) => Phosphatidylglycerol (dioctadec-11-enoyl, n-C18:1) + Phosphate  (cytosol)
   Genes: ALW85_RS13350

35. Phosphatidylserine syntase (n-C18:1) (PSSA181), EC 2.7.8.8
   CDP-1,2-dioctadec-11-enoylglycerol + L-Serine => CMP + H+ + Phosphatidylserine (dioctadec-11-enoyl, n-C18:1)  (cytosol)
   Genes: ALW85_RS06880

36. Phosphatidylserine decarboxylase (n-C18:1) (PSD181), EC 4.1.1.65
   H+ + Phosphatidylserine (dioctadec-11-enoyl, n-C18:1) => CO2 + Phosphatidylethanolamine (dioctadec-11-enoyl, n-C18:1)  (cytosol)
   Genes: ALW85_RS06885

37. 2-acyl-glycerophospho-ethanolamine acyltransferase (n-C12:0) (2AGPEAT120)
   2-Acyl-sn-glycero-3-phosphoethanolamine (n-C12:0) + ATP + Dodecanoate (n-C12:0) => AMP + Phosphatidylethanolamine (didodecanoyl, n-C12:0) + Diphosphate  (cytosol)
   Genes: ALW85_RS12630

38. 2-acyl-glycerophospho-ethanolamine acyltransferase (n-C14:0) (2AGPEAT140)
   2-Acyl-sn-glycero-3-phosphoethanolamine (n-C14:0) + ATP + Tetradecanoate (n-C14:0) => AMP + Phosphatidylethanolamine (ditetradecanoyl, n-C14:0) + Diphosphate  (cytosol)
   Genes: ALW85_RS12630

39. 2-acyl-glycerophospho-ethanolamine acyltransferase (n-C14:1) (2AGPEAT141)
   2-Acyl-sn-glycero-3-phosphoethanolamine (n-C14:1) + ATP + Tetradecenoate (n-C14:1) => AMP + Phosphatidylethanolamine (ditetradec-7-enoyl, n-C14:1) + Diphosphate  (cytosol)
   Genes: ALW85_RS12630

40. 2-acyl-glycerophospho-ethanolamine acyltransferase (n-C16:0) (2AGPEAT160), EC 2.3.1.40
   2-Acyl-sn-glycero-3-phosphoethanolamine (n-C16:0) + ATP + Hexadecanoate (n-C16:0) => AMP + Phosphatidylethanolamine (dihexadecanoyl, n-C16:0) + Diphosphate  (cytosol)
   Genes: ALW85_RS12630

41. 2-acyl-glycerophospho-ethanolamine acyltransferase (n-C16:1) (2AGPEAT161)
   2-Acyl-sn-glycero-3-phosphoethanolamine (n-C16:1) + ATP + Hexadecenoate (n-C16:1) => AMP + Phosphatidylethanolamine (dihexadec-9enoyl, n-C16:1) + Diphosphate  (cytosol)
   Genes: ALW85_RS12630

42. 2-acyl-glycerophospho-ethanolamine acyltransferase (n-C18:0) (2AGPEAT180), EC 2.3.1.40
   2-Acyl-sn-glycero-3-phosphoethanolamine (n-C18:0) + ATP + Octadecanoate (n-C18:0) => AMP + Phosphatidylethanolamine (dioctadecanoyl, n-C18:0) + Diphosphate  (cytosol)
   Genes: ALW85_RS12630

43. 2-acyl-glycerophospho-ethanolamine acyltransferase (n-C18:1) (2AGPEAT181)
   2-Acyl-sn-glycero-3-phosphoethanolamine (n-C18:1) + ATP + Octadecenoate (n-C18:1) => AMP + Phosphatidylethanolamine (dioctadec-11-enoyl, n-C18:1) + Diphosphate  (cytosol)
   Genes: ALW85_RS12630

44. 2-acyl-glycerophospho-glycerol acyltransferase (n-C12:0) (2AGPGAT120)
   2-Acyl-sn-glycero-3-phosphoglycerol (n-C12:0) + ATP + Dodecanoate (n-C12:0) => AMP + Phosphatidylglycerol (didodecanoyl, n-C12:0) + Diphosphate  (cytosol)
   Genes: ALW85_RS12630

45. 2-acyl-glycerophospho-glycerol acyltransferase (n-C14:0) (2AGPGAT140)
   2-Acyl-sn-glycero-3-phosphoglycerol (n-C14:0) + ATP + Tetradecanoate (n-C14:0) => AMP + Phosphatidylglycerol (ditetradecanoyl, n-C14:0) + Diphosphate  (cytosol)
   Genes: ALW85_RS12630

46. 2-acyl-glycerophospho-glycerol acyltransferase (n-C14:1) (2AGPGAT141)
   2-Acyl-sn-glycero-3-phosphoglycerol (n-C14:1) + ATP + Tetradecenoate (n-C14:1) => AMP + Phosphatidylglycerol (ditetradec-7-enoyl, n-C14:1) + Diphosphate  (cytosol)
   Genes: ALW85_RS12630

47. 2-acyl-glycerophospho-glycerol acyltransferase (n-C16:0) (2AGPGAT160)
   2-Acyl-sn-glycero-3-phosphoglycerol (n-C16:0) + ATP + Hexadecanoate (n-C16:0) => AMP + Phosphatidylglycerol (dihexadecanoyl, n-C16:0) + Diphosphate  (cytosol)
   Genes: ALW85_RS12630

48. 2-acyl-glycerophospho-glycerol acyltransferase (n-C16:1) (2AGPGAT161)
   2-Acyl-sn-glycero-3-phosphoglycerol (n-C16:1) + ATP + Hexadecenoate (n-C16:1) => AMP + Phosphatidylglycerol (dihexadec-9-enoyl, n-C16:1) + Diphosphate  (cytosol)
   Genes: ALW85_RS12630

49. 2-acyl-glycerophospho-glycerol acyltransferase (n-C18:0) (2AGPGAT180)
   2-Acyl-sn-glycero-3-phosphoglycerol (n-C18:0) + ATP + Octadecanoate (n-C18:0) => AMP + Phosphatidylglycerol (dioctadecanoyl, n-C18:0) + Diphosphate  (cytosol)
   Genes: ALW85_RS12630

50. 2-acyl-glycerophospho-glycerol acyltransferase (n-C18:1) (2AGPGAT181)
   2-Acyl-sn-glycero-3-phosphoglycerol (n-C18:1) + ATP + Octadecenoate (n-C18:1) => AMP + Phosphatidylglycerol (dioctadec-11-enoyl, n-C18:1) + Diphosphate  (cytosol)
   Genes: ALW85_RS12630

51. Acyl-(acyl carrier protein):phosphate acyltransferase (C12:0) (ACPPAT120)
   Dodecanoyl-ACP (n-C12:0ACP) + H+ + Phosphate => Acyl carrier protein + Dodecanoly-phosphate (n-C12:0)  (cytosol)
   Genes: ALW85_RS08585

52. Acyl-(acyl carrier protein):phosphate acyltransferase (C14:0) (ACPPAT140)
   H+ + Myristoyl-ACP (n-C14:0ACP) + Phosphate => Acyl carrier protein + Tetradecanoyl-phosphate (n-C14:0)  (cytosol)
   Genes: ALW85_RS08585

53. Acyl-(acyl carrier protein):phosphate acyltransferase (C14:1) (ACPPAT141)
   H+ + Phosphate + Cis-tetradec-7-enoyl-[acyl-carrier protein] (n-C14:1) => Acyl carrier protein + Tetradecanoyl-phosphate (n-C14:1)  (cytosol)
   Genes: ALW85_RS08585

54. Acyl-(acyl carrier protein):phosphate acyltransferase (C16:0) (ACPPAT160)
   H+ + Palmitoyl-ACP (n-C16:0ACP) + Phosphate => Acyl carrier protein + Hexadecanoyl-phosphate (n-C16:0)  (cytosol)
   Genes: ALW85_RS08585

55. Acyl-(acyl carrier protein):phosphate acyltransferase (C16:1) (ACPPAT161)
   H+ + Cis-hexadec-9-enoyl-[acyl-carrier protein] (n-C16:1) + Phosphate => Acyl carrier protein + Hexadecanoyl-phosphate (n-C16:1)  (cytosol)
   Genes: ALW85_RS08585

56. Acyl-(acyl carrier protein):phosphate acyltransferase (C18:0) (ACPPAT180)
   H+ + Octadecanoyl-ACP (n-C18:0ACP) + Phosphate => Acyl carrier protein + Octadecanoyl-phosphate (n-C18:0)  (cytosol)
   Genes: ALW85_RS08585

57. Acyl-(acyl carrier protein):phosphate acyltransferase (C18:1) (ACPPAT181)
   H+ + Cis-octadec-11-enoyl-[acyl-carrier protein] (n-C18:1) + Phosphate => Acyl carrier protein + Octadecanoyl-phosphate (n-C18:1)  (cytosol)
   Genes: ALW85_RS08585

58. Phosphatidylglycerol synthase (n-C12:0) (PGSA120), EC 2.7.8.5
   CDP-1,2-didodecanoylglycerol + Glycerol 3-phosphate => CMP + H+ + Phosphatidylglycerophosphate (didodecanoyl, n-C12:0)  (cytosol)
   Genes: ALW85_RS11100

59. Phosphatidylglycerol synthase (n-C14:1) (PGSA141)
   CDP-1,2-ditetradec-7-enoylglycerol + Glycerol 3-phosphate => CMP + H+ + Phosphatidylglycerophosphate (ditetradec-7-enoyl, n-C14:1)  (cytosol)
   Genes: ALW85_RS11100

60. Phosphatidylglycerol synthase (n-C18:0) (PGSA180), EC 2.7.8.5
   CDP-1,2-dioctadecanoylglycerol + Glycerol 3-phosphate => CMP + H+ + Phosphatidylglycerophosphate (dioctadecanoyl, n-C18:0)  (cytosol)
   Genes: ALW85_RS11100

61. Lysophospholipase L1 (2-acylglycerophosphotidate, n-C12:0) (periplasm) (LPLIPAL1A120pp), EC 3.1.1.5
   1-dodecanoyl-sn-glycerol 3-phosphate + H2O => Dodecanoate (n-C12:0) + Glycerol 3-phosphate + H+  (periplasm)
   Genes: ALW85_RS07610

62. Lysophospholipase L1 (2-acylglycerophosphotidate, n-C14:0) (periplasm) (LPLIPAL1A140pp), EC 3.1.1.5
   1-tetradecanoyl-sn-glycerol 3-phosphate + H2O => Glycerol 3-phosphate + H+ + Tetradecanoate (n-C14:0)  (periplasm)
   Genes: ALW85_RS07610

63. Lysophospholipase L1 (2-acylglycerophosphotidate, n-C14:1) (periplasm) (LPLIPAL1A141pp), EC 3.1.1.5
   1-tetradec-7-enoyl-sn-glycerol 3-phosphate + H2O => Glycerol 3-phosphate + H+ + Tetradecenoate (n-C14:1)  (periplasm)
   Genes: ALW85_RS07610

64. Lysophospholipase L1 (2-acylglycerophosphotidate, n-C16:0) (periplasm) (LPLIPAL1A160pp), EC 3.1.1.5
   1-hexadecanoyl-sn-glycerol 3-phosphate + H2O => Glycerol 3-phosphate + H+ + Hexadecanoate (n-C16:0)  (periplasm)
   Genes: ALW85_RS07610

65. Lysophospholipase L1 (2-acylglycerophosphotidate, n-C16:1) (periplasm) (LPLIPAL1A161pp)
   1-hexadec-9-enoyl-sn-glycerol 3-phosphate + H2O => Glycerol 3-phosphate + H+ + Hexadecenoate (n-C16:1)  (periplasm)
   Genes: ALW85_RS07610

66. Lysophospholipase L1 (2-acylglycerophosphotidate, n-C18:0) (periplasm) (LPLIPAL1A180pp), EC 3.1.1.5
   1-octadecanoyl-sn-glycerol 3-phosphate + H2O => Glycerol 3-phosphate + H+ + Octadecanoate (n-C18:0)  (periplasm)
   Genes: ALW85_RS07610

67. Lysophospholipase L1 (2-acylglycerophosphotidate, n-C18:1) (periplasm) (LPLIPAL1A181pp)
   1-octadec-11-enoyl-sn-glycerol 3-phosphate + H2O => Glycerol 3-phosphate + H+ + Octadecenoate (n-C18:1)  (periplasm)
   Genes: ALW85_RS07610

68. Lysophospholipase L1 (2-acylglycerophosphoethanolamine, n-C12:0) (periplasm) (LPLIPAL1E120pp)
   1-Acyl-sn-glycero-3-phosphoethanolamine (n-C12:0) + H2O => Dodecanoate (n-C12:0) + Sn-Glycero-3-phosphoethanolamine + H+  (periplasm)
   Genes: ALW85_RS07610

69. Lysophospholipase L1 (2-acylglycerophosphoethanolamine, n-C14:0) (periplasm) (LPLIPAL1E140pp)
   1-Acyl-sn-glycero-3-phosphoethanolamine (n-C14:0) + H2O => Sn-Glycero-3-phosphoethanolamine + H+ + Tetradecanoate (n-C14:0)  (periplasm)
   Genes: ALW85_RS07610

70. Lysophospholipase L1 (2-acylglycerophosphoethanolamine, n-C14:1) (periplasm) (LPLIPAL1E141pp)
   1-Acyl-sn-glycero-3-phosphoethanolamine (n-C14:1) + H2O => Sn-Glycero-3-phosphoethanolamine + H+ + Tetradecenoate (n-C14:1)  (periplasm)
   Genes: ALW85_RS07610

71. Lysophospholipase L1 (2-acylglycerophosphoethanolamine, n-C16:0) (periplasm) (LPLIPAL1E160pp)
   1-Acyl-sn-glycero-3-phosphoethanolamine (n-C16:0) + H2O => Sn-Glycero-3-phosphoethanolamine + H+ + Hexadecanoate (n-C16:0)  (periplasm)
   Genes: ALW85_RS07610

72. Lysophospholipase L1 (2-acylglycerophosphoethanolamine, n-C16:1) (periplasm) (LPLIPAL1E161pp)
   1-Acyl-sn-glycero-3-phosphoethanolamine (n-C16:1) + H2O => Sn-Glycero-3-phosphoethanolamine + H+ + Hexadecenoate (n-C16:1)  (periplasm)
   Genes: ALW85_RS07610

73. Lysophospholipase L1 (2-acylglycerophosphoethanolamine, n-C18:0) (periplasm) (LPLIPAL1E180pp)
   1-Acyl-sn-glycero-3-phosphoethanolamine (n-C18:0) + H2O => Sn-Glycero-3-phosphoethanolamine + H+ + Octadecanoate (n-C18:0)  (periplasm)
   Genes: ALW85_RS07610

74. Lysophospholipase L1 (2-acylglycerophosphoethanolamine, n-C18:1) (periplasm) (LPLIPAL1E181pp)
   1-Acyl-sn-glycero-3-phosphoethanolamine (n-C18:1) + H2O => Sn-Glycero-3-phosphoethanolamine + H+ + Octadecenoate (n-C18:1)  (periplasm)
   Genes: ALW85_RS07610

75. Lysophospholipase L1 (2-acylglycerophosphoglycerol, n-C12:0) (periplasm) (LPLIPAL1G120pp)
   1-Acyl-sn-glycero-3-phosphoglycerol (n-C12:0) + H2O => Dodecanoate (n-C12:0) + Glycerophosphoglycerol + H+  (periplasm)
   Genes: ALW85_RS07610

76. Lysophospholipase L1 (2-acylglycerophosphoglycerol, n-C14:0) (periplasm) (LPLIPAL1G140pp)
   1-Acyl-sn-glycero-3-phosphoglycerol (n-C14:0) + H2O => Glycerophosphoglycerol + H+ + Tetradecanoate (n-C14:0)  (periplasm)
   Genes: ALW85_RS07610

77. Lysophospholipase L1 (2-acylglycerophosphoglycerol, n-C14:1) (periplasm) (LPLIPAL1G141pp)
   1-Acyl-sn-glycero-3-phosphoglycerol (n-C14:1) + H2O => Glycerophosphoglycerol + H+ + Tetradecenoate (n-C14:1)  (periplasm)
   Genes: ALW85_RS07610

78. Lysophospholipase L1 (2-acylglycerophosphoglycerol, n-C16:0) (periplasm) (LPLIPAL1G160pp)
   1-Acyl-sn-glycero-3-phosphoglycerol (n-C16:0) + H2O => Glycerophosphoglycerol + H+ + Hexadecanoate (n-C16:0)  (periplasm)
   Genes: ALW85_RS07610

79. Lysophospholipase L1 (2-acylglycerophosphoglycerol, n-C16:1) (periplasm) (LPLIPAL1G161pp)
   1-Acyl-sn-glycero-3-phosphoglycerol (n-C16:1) + H2O => Glycerophosphoglycerol + H+ + Hexadecenoate (n-C16:1)  (periplasm)
   Genes: ALW85_RS07610

80. Lysophospholipase L1 (2-acylglycerophosphoglycerol, n-C18:0) (periplasm) (LPLIPAL1G180pp)
   1-Acyl-sn-glycero-3-phosphoglycerol (n-C18:0) + H2O => Glycerophosphoglycerol + H+ + Octadecanoate (n-C18:0)  (periplasm)
   Genes: ALW85_RS07610

81. Lysophospholipase L1 (2-acylglycerophosphoglycerol, n-C18:1) (periplasm) (LPLIPAL1G181pp)
   1-Acyl-sn-glycero-3-phosphoglycerol (n-C18:1) + H2O => Glycerophosphoglycerol + H+ + Octadecenoate (n-C18:1)  (periplasm)
   Genes: ALW85_RS07610